A KEGG organism pathway
Organism: Merops nubicus (carmine bee-eater) (Eukaryotes > Animals > Birds > other Telluraves) (part 7 of 10)
The steps and any description are KEGG's general ones. This genome's genes are matched to them by orthology.

Further reactions
1-(5'-Phosphoribosyl)-5-amino-4-imidazolecarboxamide <=> 5-Amino-4-imidazolecarboxyamide. 1-(5'-Phosphoribosyl)-5-amino-4-imidazolecarboxamide + Diphosphate <=> 5-Amino-4-imidazolecarboxyamide + 5-Phospho-alpha-D-ribose 1-diphosphate (R04378, EC 2.4.2.7). Catalysed by adenine phosphoribosyltransferase: APRT.
Hypoxanthine <=> Deoxyinosine. Deoxyinosine + Orthophosphate <=> Hypoxanthine + 2-Deoxy-D-ribose 1-phosphate (R02748, EC 2.4.2.1). Catalysed by purine-nucleoside phosphorylase: PNP.
IMP <=> Hypoxanthine. IMP + Diphosphate <=> Hypoxanthine + 5-Phospho-alpha-D-ribose 1-diphosphate (R01132, EC 2.4.2.8). Catalysed by hypoxanthine phosphoribosyltransferase: 103770320, 103776577.
IMP <=> GMP. IMP + Ammonia + NADP+ <=> GMP + NADPH + H+ (R01134, EC 1.7.1.7). Catalysed by GMP reductase: GMPR (103771060).
Dimethylallyl diphosphate <=> tRNA containing 6-isopentenyladenosine. Dimethylallyl diphosphate + tRNA adenine <=> Diphosphate + tRNA containing 6-isopentenyladenosine (R01122, EC 2.5.1.75). Catalysed by tRNA dimethylallyltransferase: TRIT1 (103775679).
3-Methyl-2-oxobutanoic acid <=> [Dihydrolipoyllysine-residue (2-methylpropanoyl)transferase] S-(2-methylpropanoyl)dihydrolipoyllysine. 3-Methyl-2-oxobutanoic acid + Enzyme N6-(lipoyl)lysine <=> [Dihydrolipoyllysine-residue (2-methylpropanoyl)transferase] S-(2-methylpropanoyl)dihydrolipoyllysine + CO2 (R01701, EC 1.2.4.4). Catalysed by 2-oxoisovalerate dehydrogenase E1 component subunit beta: BCKDHB.
2-Oxobutanoate <=> 2-(alpha-Hydroxypropyl)thiamine diphosphate. 2-Oxobutanoate + Thiamin diphosphate <=> 2-(alpha-Hydroxypropyl)thiamine diphosphate + CO2 (R10996, EC 1.2.4.4). Catalysed by 2-oxoisovalerate dehydrogenase E1 component subunit beta: BCKDHB.
2-(alpha-Hydroxypropyl)thiamine diphosphate <=> Enzyme N6-(S-propyldihydrolipoyl)lysine. 2-(alpha-Hydroxypropyl)thiamine diphosphate + Enzyme N6-(lipoyl)lysine <=> Enzyme N6-(S-propyldihydrolipoyl)lysine + Thiamin diphosphate (R10997, EC 1.2.4.4). Catalysed by 2-oxoisovalerate dehydrogenase E1 component subunit beta: BCKDHB.
(S)-3-Methyl-2-oxopentanoic acid <=> [Dihydrolipoyllysine-residue (2-methylpropanoyl)transferase] S-(2-methylbutanoyl)dihydrolipoyllysine. (S)-3-Methyl-2-oxopentanoic acid + Enzyme N6-(lipoyl)lysine <=> [Dihydrolipoyllysine-residue (2-methylpropanoyl)transferase] S-(2-methylbutanoyl)dihydrolipoyllysine + CO2 (R04225, EC 1.2.4.4). Catalysed by 2-oxoisovalerate dehydrogenase E1 component subunit beta: BCKDHB.
(S)-2-Methylbutanoyl-CoA <=> [Dihydrolipoyllysine-residue (2-methylpropanoyl)transferase] S-(2-methylbutanoyl)dihydrolipoyllysine. (S)-2-Methylbutanoyl-CoA + Enzyme N6-(dihydrolipoyl)lysine <=> CoA + [Dihydrolipoyllysine-residue (2-methylpropanoyl)transferase] S-(2-methylbutanoyl)dihydrolipoyllysine (R03174, EC 2.3.1.168). Catalysed by 2-oxoisovalerate dehydrogenase E2 component (dihydrolipoyl transacylase): DBT.
D-Fructose <=> D-Fructose 6-phosphate. ATP + D-Fructose <=> ADP + D-Fructose 6-phosphate (R00760, EC 2.7.1.1). Catalysed by hexokinase: 103770268, HK2, HK1.
D-Fructose 1-phosphate <=> Glycerone phosphate. D-Fructose 1-phosphate <=> Glycerone phosphate + D-Glyceraldehyde (R02568, EC 4.1.2.13). Catalysed by fructose-bisphosphate aldolase, class I: 103771993, 103779002.
alpha-D-Glucose <=> beta-D-Glucose (R01602, EC 5.1.3.3). Catalysed by aldose 1-epimerase: GALM.
beta-D-Glucose <=> beta-D-Glucose 6-phosphate. ATP + beta-D-Glucose <=> ADP + beta-D-Glucose 6-phosphate (R01600, EC 2.7.1.1). Catalysed by hexokinase: 103770268, HK2, HK1.
beta-D-Glucose <=> beta-D-Glucose 6-phosphate. beta-D-Glucose + ADP <=> beta-D-Glucose 6-phosphate + AMP (R09086, EC 2.7.1.147). Catalysed by ADP-dependent glucokinase: ADPGK.
alpha-D-Glucose 6-phosphate <=> alpha-D-Glucose. alpha-D-Glucose 6-phosphate + H2O <=> alpha-D-Glucose + Orthophosphate (R01788, EC 3.1.3.9). Catalysed by glucose-6-phosphatase: G6PC2 (103768833), G6PC1 (103771200).
(Man)1 (Ser/Thr)1 <=> (GlcNAc)1 (Man)1 (Ser/Thr)1. UDP-N-acetyl-D-glucosamine + G13027 <=> UDP + G13026 (R07619, EC 2.4.1.-). Catalysed by beta-1,2-N-acetylglucosaminyltransferase: POMGNT1 (103773250).
(GlcNAc)1 (Man)1 (Ser/Thr)1 <=> (GlcNAc)2 (Man)1 (Ser/Thr)1. UDP-N-acetyl-D-glucosamine + G13026 <=> UDP + G13028 (R07621, EC 2.4.1.-). Catalysed by mannosyl alpha-1,6-glycoprotein beta-1,6-N-acetyl-glucosaminyltransferase, isozyme B: MGAT5B.
CTP <=> CMP. CTP + H2O <=> CMP + Diphosphate (R00515, EC 3.6.1.9, 3.6.1.-). Catalysed by ectonucleotide pyrophosphatase/phosphodiesterase family member 1/3: ENPP3, ENPP1; putative bifunctional nucleoside triphosphate pyrophosphatase / methyltransferase: ASMTL (103768911).
CMP <=> Cytidine. CMP + H2O <=> Cytidine + Orthophosphate (R00511, EC 3.1.3.5, 3.1.3.91). Catalysed by 5'-nucleotidase: NT5C, NT5C2, 103774434, 103777979, NT5M, NT5C1A; 5'-nucleotidase: NT5E; 7-methylguanosine nucleotidase: NT5C3A (103779489), NT5C3B (103780636).
Cytidine <=> Uridine. Cytidine + H2O <=> Uridine + Ammonia (R01878, EC 3.5.4.5). Catalysed by cytidine deaminase: CDA (103777631); cytidine deaminase: CDADC1 (103779237).
Malonate <=> Malonyl-CoA. ATP + Malonate + CoA <=> AMP + Diphosphate + Malonyl-CoA (R12300, EC 6.2.1.76, 6.2.1.-). Catalysed by malonyl-CoA/methylmalonyl-CoA synthetase: 103782423.
Uracil <=> Pseudouridine 5'-phosphate. Uracil + D-Ribose 5-phosphate <=> Pseudouridine 5'-phosphate + H2O (R01055, EC 4.2.1.70). Catalysed by pseudouridylate synthase: 103772762.
CMP <=> Cytidine. ATP + Cytidine <=> ADP + CMP (R00513, EC 2.7.1.48). Catalysed by uridine kinase: UCKL1 (103775090), 103779016, 103779603.
CMP <=> Cytidine. UTP + Cytidine <=> UDP + CMP (R00516). Catalysed by uridine kinase: UCKL1, 103779016, 103779603.
CMP <=> Cytidine. GTP + Cytidine <=> GDP + CMP (R00517, EC 2.7.1.48). Catalysed by uridine kinase: UCKL1, 103779016, 103779603.
CMP <=> Cytidine. dATP + Cytidine <=> dADP + CMP (R01548). Catalysed by uridine kinase: UCKL1, 103779016, 103779603.
CMP <=> Cytidine. dGTP + Cytidine <=> dGDP + CMP (R02091). Catalysed by uridine kinase: UCKL1, 103779016, 103779603.
CMP <=> Cytidine. dCTP + Cytidine <=> dCDP + CMP (R02371). Catalysed by uridine kinase: UCKL1, 103779016, 103779603.
CMP <=> Cytidine. dUTP + Cytidine <=> dUDP + CMP (R02372). Catalysed by uridine kinase: UCKL1, 103779016, 103779603.
CTP <=> CDP. CTP + H2O <=> CDP + Orthophosphate (R00569, EC 3.6.1.5). Catalysed by apyrase: ENTPD1, ENTPD8, 103773956, 103778883.
CDP <=> CMP. ATP + CMP <=> ADP + CDP (R00512, EC 2.7.4.14). Catalysed by UMP-CMP kinase: CMPK1; UMP-CMP kinase 2, mitochondrial: CMPK2.
CDP <=> CMP. CDP + H2O <=> CMP + Orthophosphate (R00514, EC 3.6.1.5). Catalysed by apyrase: ENTPD1, ENTPD8, 103773956, 103778883.
UTP <=> UDP. UTP + H2O <=> UDP + Orthophosphate (R00159, EC 3.6.1.5). Catalysed by apyrase: ENTPD1, ENTPD8, 103773956, 103778883.
dUMP <=> dCMP. dCMP + H2O <=> dUMP + Ammonia (R01663, EC 3.5.4.12). Catalysed by dCMP deaminase: DCTD (103781369).
L-Lysine + Biotin <=> Biocytin. Biocytin + H2O <=> Biotin + L-Lysine (R01077, EC 3.5.1.12). Catalysed by biotinidase: BTD (103777184).
D-Proline <=> 1-Pyrroline-2-carboxylate. D-Proline + Oxygen <=> 1-Pyrroline-2-carboxylate + Hydrogen peroxide (R02894, EC 1.4.3.3). Catalysed by D-amino-acid oxidase: DAO.
Cadaverine <=> 5-Aminopentanal. Cadaverine + H2O + Oxygen <=> 5-Aminopentanal + Ammonia + Hydrogen peroxide (R06740, EC 1.4.3.21). Catalysed by primary-amine oxidase: 103769476.
(S)-2,3,4,5-Tetrahydropyridine-2-carboxylate <=> L-Pipecolate. L-Pipecolate + Oxygen <=> (S)-2,3,4,5-Tetrahydropyridine-2-carboxylate + Hydrogen peroxide (R02204, EC 1.5.3.7). Catalysed by sarcosine oxidase / L-pipecolate oxidase: PIPOX.
L-Serine <=> D-Serine (R00589, EC 5.1.1.18). Catalysed by serine racemase: 103774951.
L-Serine <=> L-Cysteine. L-Serine + Hydrogen sulfide <=> L-Cysteine + H2O (R00891, EC 4.2.1.22). Catalysed by cystathionine beta-synthase: 103772632, 103775189.
Chitin <=> N-Acetyl-D-glucosamine. Chitin + H2O <=> N-Acetyl-D-glucosamine + Chitin (R01206, EC 3.2.1.14). Catalysed by chitinase: 103774781, 103777480.
Chitin <=> Chitobiose. Chitin + H2O <=> Chitobiose + Chitin (R02334, EC 3.2.1.14). Catalysed by chitinase: 103774781, 103777480.
Chitobiose <=> N-Acetyl-D-glucosamine. Chitobiose + H2O <=> 2 N-Acetyl-D-glucosamine (R00022, EC 3.2.1.52). Catalysed by hexosaminidase: HEXB, HEXA.
Uroporphyrinogen I <=> Coproporphyrinogen I. Uroporphyrinogen I <=> Coproporphyrinogen I + 4 CO2 (R04972, EC 4.1.1.37). Catalysed by uroporphyrinogen decarboxylase: UROD.
Heme <=> Biliverdin. Heme + 3 [Reduced NADPH---hemoprotein reductase] + 3 Oxygen <=> Biliverdin + CO + Fe2+ + 3 [Oxidized NADPH---hemoprotein reductase] + 3 H2O (R00311, EC 1.14.14.18). Catalysed by heme oxygenase 1: HMOX1 (103770849); heme oxygenase 2: HMOX2 (103780482).
Heme <=> Cytochrome c. Cytochrome c <=> Apocytochrome c + Heme (R02480, EC 4.4.1.17). Catalysed by cytochrome c heme-lyase: 103769217.
Heme <=> Heme O. Heme + H2O + trans,trans-Farnesyl diphosphate <=> Heme O + Diphosphate (R07411, EC 2.5.1.141). Catalysed by heme o synthase: 103768478.
Heme O <=> Heme A. Heme O + H2O + 2 Acceptor <=> Heme A + 2 Reduced acceptor (R07412, EC 1.17.99.9). Catalysed by heme a synthase: COX15 (103773694).
L-Proline <=> Hydroxyproline. L-Proline + 2-Oxoglutarate + Oxygen <=> Hydroxyproline + Succinate + CO2 (R01252, EC 1.14.11.2). Catalysed by prolyl 4-hydroxylase: P4HA1 (103776313), P4HA2 (103779902).
Hydroxyproline <=> L-1-Pyrroline-3-hydroxy-5-carboxylate. Hydroxyproline + NAD+ <=> L-1-Pyrroline-3-hydroxy-5-carboxylate + NADH + H+ (R03291, EC 1.5.1.2). Catalysed by pyrroline-5-carboxylate reductase: 103777078.
Hydroxyproline <=> L-1-Pyrroline-3-hydroxy-5-carboxylate. Hydroxyproline + NADP+ <=> L-1-Pyrroline-3-hydroxy-5-carboxylate + NADPH + H+ (R03293, EC 1.5.1.2). Catalysed by pyrroline-5-carboxylate reductase: 103777078.
alpha-D-Ribose 1-phosphate <=> D-Ribose 5-phosphate (R01057, EC 5.4.2.2, 5.4.2.7). Catalysed by phosphoglucomutase: PGM1; phosphoglucomutase / phosphopentomutase: PGM2.
UMP <=> UTP. UTP + H2O <=> UMP + Diphosphate (R00662, EC 3.6.1.9, 3.6.1.-). Catalysed by ectonucleotide pyrophosphatase/phosphodiesterase family member 1/3: ENPP3, ENPP1; putative bifunctional nucleoside triphosphate pyrophosphatase / methyltransferase: ASMTL.
UMP <=> Uridine. UMP + H2O <=> Uridine + Orthophosphate (R00963, EC 3.1.3.5). Catalysed by 5'-nucleotidase: NT5C, NT5C2, 103774434, 103777979, NT5M, NT5C1A; 5'-nucleotidase: NT5E.
UMP <=> Uridine. UTP + Uridine <=> UDP + UMP (R00967). Catalysed by uridine kinase: UCKL1, 103779016, 103779603.
UMP <=> Uridine. GTP + Uridine <=> GDP + UMP (R00968, EC 2.7.1.48). Catalysed by uridine kinase: UCKL1, 103779016, 103779603.
UMP <=> Uridine. ITP + Uridine <=> IDP + UMP (R00970). Catalysed by uridine kinase: UCKL1, 103779016, 103779603.
UMP <=> Uridine. dGTP + Uridine <=> dGDP + UMP (R01880). Catalysed by uridine kinase: UCKL1, 103779016, 103779603.
UMP <=> Uridine. dTTP + Uridine <=> dTDP + UMP (R02097). Catalysed by uridine kinase: UCKL1, 103779016, 103779603.
UMP <=> Uridine. dCTP + Uridine <=> dCDP + UMP (R02327). Catalysed by uridine kinase: UCKL1, 103779016, 103779603.
UMP <=> Uridine. dUTP + Uridine <=> dUDP + UMP (R02332). Catalysed by uridine kinase: UCKL1, 103779016, 103779603.
Riboflavin <=> FMN. FMN + H2O <=> Riboflavin + Orthophosphate (R00548, EC 3.1.3.2). Catalysed by low molecular weight phosphotyrosine protein phosphatase: ACP1; lysosomal acid phosphatase: ACP2 (103773492).
FAD <=> FMN. FAD + H2O <=> AMP + FMN (R00160, EC 3.6.1.9). Catalysed by ectonucleotide pyrophosphatase/phosphodiesterase family member 1/3: ENPP3, ENPP1.
Thiamin diphosphate <=> Thiamin monophosphate. Thiamin diphosphate + H2O <=> Thiamin monophosphate + Orthophosphate (R00615, EC 3.6.1.15). Catalysed by nucleoside-triphosphatase: NTPCR.
Thiamin diphosphate <=> Thiamin triphosphate. Thiamin diphosphate + ADP <=> Thiamin triphosphate + AMP (R11319, EC 2.7.4.3). Catalysed by adenylate kinase: AK7, AK1, AK8, AK5, AK2.
1-Phosphatidyl-D-myo-inositol <=> Inositol 1-phosphate. 1-Phosphatidyl-D-myo-inositol + H2O <=> Inositol 1-phosphate + 1,2-Diacyl-sn-glycerol (R03332, EC 3.1.4.11). Catalysed by phosphatidylinositol phospholipase C, delta: PLCD1, 103772394; phosphatidylinositol phospholipase C, beta: PLCB4, PLCB2, PLCB1; phosphatidylinositol phospholipase C, gamma-2: PLCG2; phosphatidylinositol phospholipase C, epsilon: PLCE1; phosphatidylinositol phospholipase C, zeta: PLCZ1; phosphatidylinositol phospholipase C, eta: PLCH1, PLCH2.
Inositol 1-phosphate <=> myo-Inositol. Inositol 1-phosphate + H2O <=> myo-Inositol + Orthophosphate (R01185, EC 3.1.3.25). Catalysed by myo-inositol-1(or 4)-monophosphatase: IMPA2, IMPA1.
1-Phosphatidyl-D-myo-inositol <=> 1-Phosphatidyl-1D-myo-inositol 3-phosphate. ATP + 1-Phosphatidyl-D-myo-inositol <=> ADP + 1-Phosphatidyl-1D-myo-inositol 3-phosphate (R03362, EC 2.7.1.137, 2.7.1.154). Catalysed by phosphatidylinositol 3-kinase: PIK3C3 (103771024); phosphatidylinositol-4-phosphate 3-kinase: PIK3C2A (103770637), PIK3C2G (103772360).
1-Phosphatidyl-D-myo-inositol <=> 1-Phosphatidyl-1D-myo-inositol 3-phosphate. 1-Phosphatidyl-1D-myo-inositol 3-phosphate + H2O <=> 1-Phosphatidyl-D-myo-inositol + Orthophosphate (R03363, EC 3.1.3.64, 3.1.3.67). Catalysed by myotubularin: MTM1 (103769718); phosphatidylinositol-3,4,5-trisphosphate 3-phosphatase and dual-specificity protein phosphatase PTEN: PTEN (103782078).
1-Phosphatidyl-D-myo-inositol <=> 1-Phosphatidyl-1D-myo-inositol 4-phosphate. 1-Phosphatidyl-1D-myo-inositol 4-phosphate + H2O <=> 1-Phosphatidyl-D-myo-inositol + Orthophosphate (R11680, EC 3.1.3.-). Catalysed by phosphatidylinositol 4-phosphatase: SACM1L (103775824); phosphatidylinositol 4-phosphatase: 103779928.
1-Phosphatidyl-1D-myo-inositol 4-phosphate <=> 1-Phosphatidyl-D-myo-inositol 4,5-bisphosphate. 1-Phosphatidyl-D-myo-inositol 4,5-bisphosphate + H2O <=> 1-Phosphatidyl-1D-myo-inositol 4-phosphate + Orthophosphate (R04404, EC 3.1.3.36). Catalysed by inositol polyphosphate 5-phosphatase INPP5B/F: INPP5B (103769862), 103775006; inositol polyphosphate 5-phosphatase INPP5E: INPP5E (103779770); synaptojanin: SYNJ1 (103767970), SYNJ2 (103779125).
1-Phosphatidyl-1D-myo-inositol 4-phosphate <=> 1-Phosphatidyl-1D-myo-inositol 3,4-bisphosphate. ATP + 1-Phosphatidyl-1D-myo-inositol 4-phosphate <=> ADP + 1-Phosphatidyl-1D-myo-inositol 3,4-bisphosphate (R05795, EC 2.7.1.154). Catalysed by phosphatidylinositol-4-phosphate 3-kinase: PIK3C2A, PIK3C2G.
1-Phosphatidyl-1D-myo-inositol 3,4-bisphosphate <=> 1-Phosphatidyl-1D-myo-inositol 3-phosphate. 1-Phosphatidyl-1D-myo-inositol 3,4-bisphosphate + H2O <=> 1-Phosphatidyl-1D-myo-inositol 3-phosphate + Orthophosphate (R07299, EC 3.1.3.66). Catalysed by inositol polyphosphate-4-phosphatase: INPP4A.
(GlcN)1 (Ino-P)1 <=> 6-(alpha-D-glucosaminyl)-1D-myo-inositol. G00144 + H2O <=> 6-(alpha-D-glucosaminyl)-1D-myo-inositol + Phosphatidate (R06623, EC 3.1.4.50). Catalysed by glycosylphosphatidylinositol phospholipase D: GPLD1 (103771284).
(GlcN)1 (Ino(acyl)-P)1 (Man)3 (EtN)1 (P)1 <=> (GlcN)1 (Ino(acyl)-P)1 (Man)4 (EtN)1 (P)1. Dolichyl phosphate D-mannose + G00149 <=> Dolichyl phosphate + G00140 (R07129, EC 2.4.1.-). Catalysed by GPI mannosyltransferase 4: PIGZ (103771724).
(GlcN)1 (Ino(acyl)-P)1 (Man)4 (EtN)1 (P)1 <=> (GlcN)1 (Ino(acyl)-P)1 (Man)4 (EtN)2 (P)2. Phosphatidylethanolamine + G00140 <=> 1,2-Diacyl-sn-glycerol + G00141 (R05923, EC 2.7.-.-). Catalysed by GPI ethanolamine phosphate transferase 2/3 subunit F: PIGF.
(GlcN)1 (Ino(acyl)-P)1 (Man)4 (EtN)2 (P)2 <=> (GlcN)1 (Ino(acyl)-P)1 (Man)4 (EtN)3 (P)3. Phosphatidylethanolamine + G00141 <=> 1,2-Diacyl-sn-glycerol + G00151 (R05924, EC 2.7.-.-). Catalysed by GPI ethanolamine phosphate transferase 2/3 subunit F: PIGF.
2-Polyprenyl-6-methoxyphenol <=> 2-Polyprenyl-6-methoxy-1,4-benzoquinone. 2-Polyprenyl-6-methoxyphenol + Oxygen <=> 2-Polyprenyl-6-methoxy-1,4-benzoquinone + H2O (R08773, EC 1.14.13.-). Catalysed by 4-hydroxy-3-polyprenylbenzoate 5-hydroxylase / 2-methoxy-6-polyprenylphenol 4-hydroxylase: COQ6.
2-Polyprenyl-6-methoxy-1,4-benzoquinone <=> 2-Polyprenyl-3-methyl-6-methoxy-1,4-benzoquinone. 2-Polyprenyl-6-methoxy-1,4-benzoquinone + S-Adenosyl-L-methionine <=> 2-Polyprenyl-3-methyl-6-methoxy-1,4-benzoquinone + S-Adenosyl-L-homocysteine (R08774). Catalysed by 2-methoxy-6-polyprenyl-1,4-benzoquinol methylase: COQ5.
2-Polyprenyl-3-methyl-6-methoxy-1,4-benzoquinone <=> 2-Polyprenyl-3-methyl-5-hydroxy-6-methoxy-1,4-benzoquinone. 2-Polyprenyl-3-methyl-6-methoxy-1,4-benzoquinone + Reduced acceptor + Oxygen <=> 2-Polyprenyl-3-methyl-5-hydroxy-6-methoxy-1,4-benzoquinone + Acceptor + H2O (R08775, EC 1.14.13.-). Catalysed by 3-demethoxyubiquinol 3-hydroxylase: COQ7.
UDP-glucose <=> D-Glucose 1-phosphate. UDP-glucose + H2O <=> UMP + D-Glucose 1-phosphate (R00287, EC 3.6.1.9). Catalysed by ectonucleotide pyrophosphatase/phosphodiesterase family member 1/3: ENPP3, ENPP1.
Sucrose <=> D-Glucose + D-Fructose. Sucrose + H2O <=> D-Fructose + D-Glucose (R00801, EC 3.2.1.20). Catalysed by alpha-glucosidase: 103775533; neutral alpha-glucosidase C: GANC (103775217).
D-Glucose 1-phosphate <=> alpha-D-Glucose 1,6-bisphosphate. 3-Phospho-D-glyceroyl phosphate + D-Glucose 1-phosphate <=> 3-Phospho-D-glycerate + alpha-D-Glucose 1,6-bisphosphate (R01660, EC 2.7.1.106). Catalysed by glucose-1,6-bisphosphate synthase: PGM2L1 (103770228).
UDP-glucuronate <=> D-Glucuronate. UDP-glucuronate + H2O <=> UDP + D-Glucuronate (R08615, EC 2.4.1.17). Catalysed by glucuronosyltransferase: 103771877, 103771878, 103772172, 103772653, 103778565.
D-Glucuronolactone <=> D-Glucarate. D-Glucuronolactone + NAD+ + 2 H2O <=> D-Glucarate + NADH + H+ (R02957, EC 1.2.1.3). Catalysed by aldehyde dehydrogenase (NAD+): ALDH2; aldehyde dehydrogenase family 9 member A1: ALDH9A1; aldehyde dehydrogenase family 7 member A1: ALDH7A1.
L-Arabitol <=> L-Arabinose. L-Arabitol + NAD+ <=> L-Arabinose + NADH + H+ (R01758, EC 1.1.1.21). Catalysed by aldehyde reductase: 103769919, 103772082, 103776163.
L-Arabitol <=> L-Arabinose. L-Arabitol + NADP+ <=> L-Arabinose + NADPH + H+ (R01759, EC 1.1.1.21). Catalysed by aldehyde reductase: 103769919, 103772082, 103776163.
(GlcNAc)3 (Man)3 (Asn)1 <=> (GlcNAc)3 (LFuc)1 (Man)3 (Asn)1. GDP-L-fucose + G00014 <=> GDP + G10770 (R09319, EC 2.4.1.68). Catalysed by glycoprotein 6-alpha-L-fucosyltransferase: FUT8.
(Gal)1 (GlcNAc)3 (LFuc)1 (Man)3 (Asn)1 <=> (Gal)1 (GlcNAc)2 (LFuc)1 (Man)3 (Asn)1. G13057 + H2O <=> N-Acetyl-D-glucosamine + G13058 (R09323, EC 3.2.1.52). Catalysed by hexosaminidase: HEXD (103773925), 103779266.
Indole-3-acetaldehyde <=> Indole-3-acetate. Indole-3-acetaldehyde + NAD+ + H2O <=> Indole-3-acetate + NADH + H+ (R02678, EC 1.2.1.3). Catalysed by aldehyde dehydrogenase (NAD+): ALDH2; aldehyde dehydrogenase family 9 member A1: ALDH9A1; aldehyde dehydrogenase family 7 member A1: ALDH7A1.
L-Tryptophan <=> Indolepyruvate. L-Tryptophan + H2O + Oxygen <=> Indolepyruvate + Ammonia + Hydrogen peroxide (R00677, EC 1.4.3.2). Catalysed by L-amino-acid oxidase: IL4I1.
L-Formylkynurenine <=> Formylanthranilate. L-Formylkynurenine + H2O <=> Formylanthranilate + L-Alanine (R03936, EC 3.7.1.3). Catalysed by kynureninase: KYNU.
Anthranilate <=> L-Kynurenine. L-Kynurenine + H2O <=> Anthranilate + L-Alanine (R00987, EC 3.7.1.3). Catalysed by kynureninase: KYNU.
L-Kynurenine <=> 4-(2-Aminophenyl)-2,4-dioxobutanoate. L-Kynurenine + 2-Oxoglutarate <=> 4-(2-Aminophenyl)-2,4-dioxobutanoate + L-Glutamate (R01956, EC 2.6.1.7). Catalysed by kynurenine---oxoglutarate transaminase / cysteine-S-conjugate beta-lyase / glutamine---phenylpyruvate transaminase: KYAT1, KYAT3; kynurenine/2-aminoadipate aminotransferase: AADAT.
Nicotinamide <=> 1-Methylnicotinamide. S-Adenosyl-L-methionine + Nicotinamide + H+ <=> S-Adenosyl-L-homocysteine + 1-Methylnicotinamide (R01269, EC 2.1.1.1). Catalysed by nicotinamide N-methyltransferase: 103770439.
1-Methylnicotinamide <=> N1-Methyl-4-pyridone-5-carboxamide. 1-Methylnicotinamide + Oxygen + H2O <=> N1-Methyl-4-pyridone-5-carboxamide + Hydrogen peroxide + H+ (R04085, EC 1.2.3.1). Catalysed by aldehyde oxidase: AOX1.
1-Methylnicotinamide <=> N1-Methyl-2-pyridone-5-carboxamide. 1-Methylnicotinamide + Oxygen + H2O <=> N1-Methyl-2-pyridone-5-carboxamide + Hydrogen peroxide + H+ (R08408, EC 1.2.3.1). Catalysed by aldehyde oxidase: AOX1.
Nicotinate D-ribonucleotide <=> Deamino-NAD+. Deamino-NAD+ + H2O <=> AMP + Nicotinate D-ribonucleotide (R03004, EC 3.6.1.22, 3.6.1.9). Catalysed by ectonucleotide pyrophosphatase/phosphodiesterase family member 1/3: ENPP3, ENPP1; NAD+ diphosphatase: NUDT12 (103775673), NUDT13 (103777370).
Nicotinate D-ribonucleotide <=> Nicotinate D-ribonucleoside. Nicotinate D-ribonucleotide + H2O <=> Nicotinate D-ribonucleoside + Orthophosphate (R03346, EC 3.1.3.5). Catalysed by 5'-nucleotidase: NT5C, NT5C2, 103774434, 103777979, NT5M, NT5C1A; 5'-nucleotidase: NT5E.
Nicotinate D-ribonucleoside <=> Nicotinate. Nicotinate D-ribonucleoside + Orthophosphate <=> Nicotinate + alpha-D-Ribose 1-phosphate + H+ (R02295, EC 2.4.2.1). Catalysed by purine-nucleoside phosphorylase: PNP.
Nicotinate D-ribonucleotide <=> Nicotinate D-ribonucleoside. Nicotinate D-ribonucleotide + ADP <=> Nicotinate D-ribonucleoside + ATP (R03347, EC 2.7.1.173). Catalysed by nicotinamide/nicotinate riboside kinase: 103774198, NMRK1 (103775046), NMRK2 (103779005).
NAD+ <=> Nicotinamide. NAD+ + H2O <=> Nicotinamide + ADP-ribose (R00102, EC 3.2.2.6). Catalysed by ADP-ribosyl cyclase 1: CD38 (103781749); ADP-ribosyl cyclase 2: BST1 (103776747); NAD(+) hydrolase SARM1: SARM1 (103770545).
NAD+ <=> NADP+. ATP + NAD+ <=> ADP + NADP+ (R00104, EC 2.7.1.23). Catalysed by NAD+ kinase: NADK (103768849), NADK2 (103776947).
NAD+ <=> Nicotinamide. NAD+ + Histone N6-acetyl-L-lysine + H2O <=> Nicotinamide + Histone-L-lysine + O-Acetyl-ADP-ribose + H+ (R10633, EC 2.3.1.286). Catalysed by NAD-dependent protein deacetylase sirtuin 1: SIRT1 (103777265); NAD-dependent protein deacetylase sirtuin 3: SIRT3 (103780638); NAD-dependent protein deacetylase/lipoamidase sirtuin 4: SIRT4 (103781944); NAD-dependent protein deacetylase sirtuin 5: SIRT5 (103772351); NAD-dependent protein deacetylase sirtuin 6: SIRT6 (103772034).
NAD+ <=> Nicotinamide. NAD+ + Protein N6-acetyl-L-lysine + H2O <=> Nicotinamide + Protein lysine + O-Acetyl-ADP-ribose + H+ (R10634, EC 2.3.1.286). Catalysed by NAD-dependent protein deacetylase sirtuin 1: SIRT1; NAD-dependent protein deacetylase sirtuin 3: SIRT3; NAD-dependent protein deacetylase/lipoamidase sirtuin 4: SIRT4; NAD-dependent protein deacetylase sirtuin 5: SIRT5; NAD-dependent protein deacetylase sirtuin 6: SIRT6.
NAD+ <=> NADP+. NADPH + NAD+ + H+ <=> NADP+ + NADH + H+ (R13176, EC 7.1.1.1). Catalysed by proton-translocating NAD(P)+ transhydrogenase: 103768048.
dGDP <=> dGTP. dGTP + Pyruvate <=> dGDP + Phosphoenolpyruvate (R01858, EC 2.7.1.40). Catalysed by pyruvate kinase: 103780432.
dGDP <=> dGMP. ATP + dGMP <=> ADP + dGDP (R02090, EC 2.7.4.8). Catalysed by guanylate kinase: GUK1.
dCDP <=> dCMP. ATP + dCMP <=> ADP + dCDP (R01665, EC 2.7.4.14). Catalysed by UMP-CMP kinase: CMPK1; UMP-CMP kinase 2, mitochondrial: CMPK2.
Links Enzyme N6-(lipoyl)lysine + 4-Methyl-2-oxopentanoate and [Dihydrolipoyllysine-residue (2-methylpropanoyl)transferase] S-(3-methylbutanoyl)dihydrolipoyllysine. 4-Methyl-2-oxopentanoate + Enzyme N6-(lipoyl)lysine <=> [Dihydrolipoyllysine-residue (2-methylpropanoyl)transferase] S-(3-methylbutanoyl)dihydrolipoyllysine + CO2 (R01702, EC 1.2.4.4). Catalysed by 2-oxoisovalerate dehydrogenase E1 component subunit beta: BCKDHB.
L-Arginine <=> N(omega)-Hydroxyarginine. L-Arginine + Oxygen + NADPH + H+ <=> N(omega)-Hydroxyarginine + NADP+ + H2O (R00558, EC 1.14.13.39). Catalysed by nitric-oxide synthase, brain: NOS1 (103780992); nitric-oxide synthase, inducible: NOS2 (103775445).
N(omega)-Hydroxyarginine <=> Nitric oxide. NADPH + 2 N(omega)-Hydroxyarginine + 2 Oxygen + H+ <=> NADP+ + 2 Nitric oxide + 2 L-Citrulline + 2 H2O (R00111, EC 1.14.13.39). Catalysed by nitric-oxide synthase, brain: NOS1; nitric-oxide synthase, inducible: NOS2.
4-Guanidinobutanoate <=> 4-Aminobutanoate. L-Arginine + 4-Aminobutanoate <=> L-Ornithine + 4-Guanidinobutanoate (R01989, EC 2.1.4.1). Catalysed by glycine amidinotransferase: GATM.
4-Aminobutanoate <=> Homocarnosine. Homocarnosine + H2O <=> 4-Aminobutanoate + L-Histidine (R01992, EC 3.4.13.18, 3.4.13.20). Catalysed by beta-Ala-His dipeptidase: CNDP1; cytosolic nonspecific dipeptidase: CNDP2.
D-Arginine <=> 5-Guanidino-2-oxopentanoate. D-Arginine + H2O + Oxygen <=> 5-Guanidino-2-oxopentanoate + Ammonia + Hydrogen peroxide (R02923, EC 1.4.3.3). Catalysed by D-amino-acid oxidase: DAO.
L-Citrulline <=> L-Arginine. 2 L-Arginine + 4 Oxygen + 3 NADPH + 3 H+ <=> 2 Nitric oxide + 2 L-Citrulline + 3 NADP+ + 4 H2O (R00557, EC 1.14.13.39). Catalysed by nitric-oxide synthase, brain: NOS1; nitric-oxide synthase, inducible: NOS2.
Pyridoxamine phosphate <=> Pyridoxamine. ATP + Pyridoxamine <=> ADP + Pyridoxamine phosphate (R02493, EC 2.7.1.35). Catalysed by pyridoxine kinase: PDXK.
Pyridoxamine phosphate <=> Pyridoxamine. Pyridoxamine + Orthophosphate <=> Pyridoxamine phosphate + H2O (R02494, EC 3.1.3.74). Catalysed by pyridoxal phosphate phosphatase PHOSPHO2: PHOSPHO2.
D-Gluconic acid <=> D-Glucono-1,5-lactone. D-Glucono-1,5-lactone + H2O <=> D-Gluconic acid (R01519, EC 3.1.1.17). Catalysed by gluconolactonase: 103771393, 103771394.
D-Gluconic acid <=> 6-Phospho-D-gluconate. ATP + D-Gluconic acid <=> ADP + 6-Phospho-D-gluconate (R01737, EC 2.7.1.12). Catalysed by gluconokinase: IDNK (103771306).
Tryptamine <=> Indole-3-acetaldehyde. Tryptamine + H2O + Oxygen <=> Indole-3-acetaldehyde + Ammonia + Hydrogen peroxide (R02173, EC 1.4.3.4). Catalysed by monoamine oxidase: MAOA.
17alpha-Hydroxyprogesterone <=> Androstenedione. 17alpha-Hydroxyprogesterone + [Reduced NADPH---hemoprotein reductase] + Oxygen <=> Androstenedione + Acetate + [Oxidized NADPH---hemoprotein reductase] + H2O (R08518, EC 1.14.14.32). Catalysed by steroid 17alpha-monooxygenase / 17alpha-hydroxyprogesterone deacetylase: 103779364.
11beta-Hydroxyandrost-4-ene-3,17-dione <=> Adrenosterone. 11beta-Hydroxyandrost-4-ene-3,17-dione + NADP+ <=> Adrenosterone + NADPH + H+ (R04758, EC 1.1.1.146). Catalysed by corticosteroid 11-beta-dehydrogenase isozyme 1: 103777385, HSD11B1L, HSD11B1.
Androstenedione <=> 5alpha-Androstane-3,17-dione. 5alpha-Androstane-3,17-dione + NADP+ <=> Androstenedione + NADPH + H+ (R10242, EC 1.3.1.22). Catalysed by 3-oxo-5-alpha-steroid 4-dehydrogenase 2: SRD5A2; 3-oxo-5-alpha-steroid 4-dehydrogenase 3 / polyprenol reductase: SRD5A3.
5alpha-Androstane-3,17-dione <=> Dihydrotestosterone. 5alpha-Androstane-3,17-dione + NADPH + H+ <=> Dihydrotestosterone + NADP+ (R13220, EC 1.1.1.64). Catalysed by testosterone 17beta-dehydrogenase (NADP+): HSD17B3.
Androsterone <=> Androsterone glucuronide. Androsterone + UDP-glucuronate <=> Androsterone glucuronide + UDP (R02478, EC 2.4.1.17). Catalysed by glucuronosyltransferase: 103771877, 103771878, 103772172, 103772653, 103778565.
Progesterone <=> 5beta-Pregnane-3,20-dione. 5beta-Pregnane-3,20-dione + Acceptor <=> Progesterone + Reduced acceptor (R02215, EC 1.3.99.6). Catalysed by 3-oxo-5-beta-steroid 4-dehydrogenase: 103782512.
Progesterone <=> 5beta-Pregnane-3,20-dione. Progesterone + NADPH + H+ <=> 5beta-Pregnane-3,20-dione + NADP+ (R02219, EC 1.3.1.3). Catalysed by 3-oxo-5-beta-steroid 4-dehydrogenase: 103782512.
Estrone <=> Estradiol-17beta. Estradiol-17beta + NAD+ <=> Estrone + NADH + H+ (R02352, EC 1.1.1.62). Catalysed by 17beta-estradiol 17-dehydrogenase / very-long-chain 3-oxoacyl-CoA reductase: HSD17B12 (103773075); 17beta-estradiol 17-dehydrogenase / 3alpha(17beta)-hydroxysteroid dehydrogenase (NAD+): HSD17B2; 17beta-estradiol 17-dehydrogenase / 3beta-hydroxysteroid 3-dehydrogenase: HSD17B7.
Estradiol-17beta <=> 19-Oxotestosterone. 19-Oxotestosterone + Oxygen + [Reduced NADPH---hemoprotein reductase] <=> Estradiol-17beta + Formate + [Oxidized NADPH---hemoprotein reductase] + H2O (R03087, EC 1.14.14.14). Catalysed by aromatase: 103772445.
19-Oxotestosterone <=> 19-Hydroxytestosterone. 19-Hydroxytestosterone + [Reduced NADPH---hemoprotein reductase] + Oxygen <=> 19-Oxotestosterone + [Oxidized NADPH---hemoprotein reductase] + 2 H2O (R04761, EC 1.14.14.14). Catalysed by aromatase: 103772445.
19-Hydroxytestosterone <=> Testosterone. Testosterone + [Reduced NADPH---hemoprotein reductase] + Oxygen <=> 19-Hydroxytestosterone + [Oxidized NADPH---hemoprotein reductase] + H2O (R02501, EC 1.14.14.14). Catalysed by aromatase: 103772445.
Testosterone <=> Androstenediol. Testosterone + H+ + NADH <=> Androstenediol + NAD+ (R02499, EC 1.1.1.145, 5.3.3.1). Catalysed by 3beta-hydroxy-Delta5-steroid dehydrogenase / steroid Delta-isomerase: 103779544.
Estriol <=> 16alpha-Hydroxyestrone. Estriol + NAD+ <=> 16alpha-Hydroxyestrone + NADH + H+ (R04681, EC 1.1.1.62). Catalysed by 17beta-estradiol 17-dehydrogenase / very-long-chain 3-oxoacyl-CoA reductase: HSD17B12; 17beta-estradiol 17-dehydrogenase / 3alpha(17beta)-hydroxysteroid dehydrogenase (NAD+): HSD17B2; 17beta-estradiol 17-dehydrogenase / 3beta-hydroxysteroid 3-dehydrogenase: HSD17B7.
Estriol <=> 16alpha-Hydroxyestrone. Estriol + NADP+ <=> 16alpha-Hydroxyestrone + NADPH + H+ (R04682, EC 1.1.1.62). Catalysed by 17beta-estradiol 17-dehydrogenase / very-long-chain 3-oxoacyl-CoA reductase: HSD17B12; 17beta-estradiol 17-dehydrogenase / 3alpha(17beta)-hydroxysteroid dehydrogenase (NAD+): HSD17B2; 17beta-estradiol 17-dehydrogenase / 3beta-hydroxysteroid 3-dehydrogenase: HSD17B7.
Estrone <=> Estradiol-17beta. Estradiol-17beta + NADP+ <=> Estrone + NADPH + H+ (R02353, EC 1.1.1.62). Catalysed by 17beta-estradiol 17-dehydrogenase / very-long-chain 3-oxoacyl-CoA reductase: HSD17B12; 17beta-estradiol 17-dehydrogenase / 3alpha(17beta)-hydroxysteroid dehydrogenase (NAD+): HSD17B2; 17beta-estradiol 17-dehydrogenase / 3beta-hydroxysteroid 3-dehydrogenase: HSD17B7.
Estrone <=> 16alpha-Hydroxyestrone. Estrone + H+ + Oxygen + NADPH <=> 16alpha-Hydroxyestrone + NADP+ + H2O (R02356, EC 1.14.14.1). Catalysed by cytochrome P450 family 3 subfamily A: 103768448, 103768449.
Thymidine <=> dTMP. ATP + Thymidine <=> ADP + dTMP (R01567, EC 2.7.1.21). Catalysed by thymidine kinase: TK1 (103779347).
dTMP <=> dTDP. dTDP + H2O <=> dTMP + Orthophosphate (R02092, EC 3.6.1.5). Catalysed by apyrase: ENTPD1, ENTPD8, 103773956, 103778883.
dTDP <=> dTTP. dTTP + H2O <=> dTDP + Orthophosphate (R02095, EC 3.6.1.5). Catalysed by apyrase: ENTPD1, ENTPD8, 103773956, 103778883.
dTTP <=> dTMP. dTTP + H2O <=> dTMP + Diphosphate (R11323, EC 3.6.1.9, 3.6.1.-). Catalysed by ectonucleotide pyrophosphatase/phosphodiesterase family member 1/3: ENPP3, ENPP1; putative bifunctional nucleoside triphosphate pyrophosphatase / methyltransferase: ASMTL.
Thymidine <=> dTMP. dTMP + H2O <=> Thymidine + Orthophosphate (R01569, EC 3.1.3.5, 3.1.3.89). Catalysed by 5'-nucleotidase: NT5C, NT5C2, 103774434, 103777979, NT5M, NT5C1A; 5'-deoxynucleotidase: HDDC2; 5'-nucleotidase: NT5E.
iGb3-Cer + UDP-N-acetyl-D-galactosamine <=> iGb4-Cer. UDP-N-acetyl-D-galactosamine + iGb3-Cer <=> UDP + iGb4-Cer (R11321, EC 2.4.1.79). Catalysed by galactosylgalactosylglucosylceramide beta-D-acetylgalactosaminyltransferase: B3GALNT1.
iGb4-Cer + UDP-N-acetyl-D-galactosamine <=> (Gal)2 (GalNAc)2 (Glc)1 (Cer)1. UDP-N-acetyl-D-galactosamine + iGb4-Cer <=> UDP + G02977 (R11322, EC 2.4.1.88). Catalysed by globoside alpha-N-acetylgalactosaminyltransferase: GBGT1 (103774500).
Thomsen-Friedenreich antigen <=> Sialyl T antigen. CMP-N-acetylneuraminate + Thomsen-Friedenreich antigen <=> CMP + Sialyl T antigen (R05913, EC 2.4.3.4). Catalysed by beta-galactoside alpha-2,3-sialyltransferase (sialyltransferase 4A): ST3GAL1 (103771815).

The pathway described above: Metabolic pathways - Merops nubicus (carmine bee-eater)
KEGG pathway mnb01100
